Fatty acid activation in an organism or community that the file does not name
Subsystem of 251226_iABA974_updated_ETC (AzizBenA/iABA974_SoF1_GEM), a genome-scale metabolic model of an organism or community that the file does not name. It holds 5 reactions and 3 genes.
The model file names no subsystems; reactions are grouped by the subsystem or pathway that their identifiers have in BiGG, VMH, KEGG or MetaCyc, so a group may be only a fragment of its pathway.

reaction | equation | compartment | EC | gene rule | PMID
FACOAL160: Fatty acid  CoA ligase  hexadecanoate | ATP + CoA + Hexadecanoate (n-C16:0) → AMP + Palmitoyl-CoA (n-C16:0CoA) + Diphosphate | cytosol | 6.2.1.3 | AAFOLC_04705 or AAFOLC_17045 or AAFOLC_19785 | -
FACOAL161: Fatty acid  CoA ligase  hexadecenoate | ATP + CoA + Hexadecenoate (n-C16:1) → AMP + Hexadecenoyl-CoA (n-C16:1CoA) + Diphosphate | cytosol | - | AAFOLC_04705 or AAFOLC_17045 or AAFOLC_19785 | -
FACOAL181: Fatty acid  CoA ligase  octadecenoate | ATP + CoA + Octadecenoate (n-C18:1) → AMP + Octadecenoyl-CoA (n-C18:1CoA) + Diphosphate | cytosol | - | AAFOLC_04705 or AAFOLC_17045 or AAFOLC_19785 | -
FACOAL1812: Fatty-acid--CoA ligase | ATP + CoA + Vaccenic acid → AMP + Diphosphate + Vaccenyl coenzyme A | cytosol | - | - | -
FACOAL1821: Linoleic acid:CoA ligase (AMP-forming) | ATP + CoA + Linoleic acid (all cis C18:2) n-6 → AMP + Linoleic coenzyme A + Diphosphate | cytosol | 6.2.1.3 | - | -

Genes: AAFOLC_04705, AAFOLC_17045, AAFOLC_19785